One subsystem of Lactobacillus vini DSM 20605 (Tjmoutinho/Lactobacillus), a genome-scale metabolic model of Liquorilactobacillus vini DSM 20605: 3 reactions and 2 genes.
The model file names no subsystems; reactions are grouped by the subsystem or pathway that their identifiers have in BiGG, VMH, KEGG or MetaCyc, so a group may be only a fragment of its pathway.

- NAD + 4-Hydroxy-5-phenyltetrahydro-1,3-oxazin-2-one <-> NADH + H+ + 5-Phenyl-1,3-oxazinane-2,4-dione in the cytosol. 4-hydroxy-5-phenyltetrahydro-1,3-oxazin-2-one:NAD+ oxidoreductase (EC 1.1.1.1), encoded by 1133569_._3_._peg_._226 or 1133569_._3_._peg_._638.
- NADH + H+ + Aldophosphamide <-> NAD + Alcophosphamide in the cytosol. alcophosphamide:NAD+ oxidoreductase (EC 1.1.1.1), encoded by 1133569_._3_._peg_._226 or 1133569_._3_._peg_._638.
- NAD + 2-Phenyl-1,3-propanediol monocarbamate <-> NADH + H+ + 3-Carbamoyl-2-phenylpropionaldehyde in the cytosol. 2-phenyl-1,3-propanediol monocarbamate:NAD+ oxidoreductase (EC 1.1.1.1), encoded by 1133569_._3_._peg_._226 or 1133569_._3_._peg_._638.

Genes: 1133569_._3_._peg_._226, 1133569_._3_._peg_._638

Subsystem: Drug metabolism - cytochrome P450